Cardiolipin Biosynthesis CL(18:4(6Z,9Z,12Z,15Z)/14:0/18:4(6Z,9Z,12Z,15Z)/18:2(9Z,12Z)) (SMP0297033)

Organism: Mus musculus
Category: Metabolite Pathway / Metabolic

Summary:
Cardiolipin (CL) is an important component of the inner mitochondrial membrane where it constitutes about 20% of the total lipid composition. It is essential for the optimal function of numerous enzymes that are involved in mitochondrial energy metabolism (Wikipedia). Cardiolipin biosynthesis occurs mainly in the mitochondria, but there also exists an alternative synthesis route for CDP-diacylglycerol that takes place in the endoplasmic reticulum. This second route may supplement this pathway. All membrane-localized enzymes are coloured dark green in the image. First, dihydroxyacetone phosphate (or glycerone phosphate) from glycolysis is used by the cytosolic enzyme glycerol-3-phosphate dehydrogenase [NAD(+)] to synthesize sn-glycerol 3-phosphate. Second, the mitochondrial outer membrane enzyme glycerol-3-phosphate acyltransferase esterifies an acyl-group to the sn-1 position of sn-glycerol 3-phosphate to form 1-acyl-sn-glycerol 3-phosphate (lysophosphatidic acid or LPA). Third, the enzyme 1-acyl-sn-glycerol-3-phosphate acyltransferase converts LPA into phosphatidic acid (PA or 1,2-diacyl-sn-glycerol 3-phosphate) by esterifying an acyl-group to the sn-2 position of the glycerol backbone. PA is then transferred to the inner mitochondrial membrane to continue cardiolipin synthesis. Fourth, magnesium-dependent phosphatidate cytidylyltransferase catalyzes the conversion of PA into CDP-diacylglycerol. Fifth, CDP-diacylglycerol--glycerol-3-phosphate 3-phosphatidyltransferase synthesizes phosphatidylglycerophosphate (PGP). Sixth, phosphatidylglycerophosphatase and protein-tyrosine phosphatase dephosphorylates PGP to form phosphatidylglycerol (PG). Last, cardiolipin synthase catalyzes the synthesis of cardiolipin by transferring a phosphatidyl group from a second CDP-diacylglycerol to PG. It requires a divalent metal cation cofactor.

Reactions among these elements:
1. Dihydroxyacetone phosphate + NADH => Glycerol 3-phosphate + NAD; catalysed by Glycerol-3-phosphate dehydrogenase [NAD(+)], cytoplasmic (Gpd1)
2. Stearidonoyl-CoA + Glycerol 3-phosphate => Coenzyme A + LysoPA(18:4(6Z,9Z,12Z,15Z)/0:0); catalysed by Glycerol-3-phosphate acyltransferase (Gpam)

Proteins:
Glycerol-3-phosphate dehydrogenase [NAD(+)], cytoplasmic (Gpd1, P13707); Glycerol-3-phosphate dehydrogenase [NAD(+)], cytoplasmic (Gpd1, Q5DTS5); 1-Acyl-sn-glycerol-3-phosphate acyltransferase epsilon (Agpat5, Q9D1E8); 1-acyl-sn-glycerol-3-phosphate acyltransferase epsilon (Agpat5, Q8CGN6); Phosphatidate cytidylyltransferase 2 (Cds2, Q99L43); Phosphatidate cytidylyltransferase 2 (Cds2, Q6NSU1); CDP-diacylglycerol--glycerol-3-phosphate 3-phosphatidyltransferase, mitochondrial (Pgs1, Q8BHF7); CDP-diacylglycerol--glycerol-3-phosphate 3-phosphatidyltransferase, mitochondrial (Pgs1, Q8R4R7); Phosphatidylglycerophosphatase and protein-tyrosine phosphatase 1 (Ptpmt1, Q66GT5); Phosphatidylglycerophosphatase and protein-tyrosine phosphatase 1 (Ptpmt1, Q9D622); Glycerol-3-phosphate acyltransferase; Cardiolipin synthase

Genes in the diagram:
Gpam, Crls1

Metabolites:
Coenzyme A; Cytidine monophosphate; Cytidine triphosphate; Dihydroxyacetone phosphate; Glycerol 3-phosphate; Hydrogen Ion; LysoPA(18:4(6Z,9Z,12Z,15Z)/0:0); NAD; NADH; PA(18:4(6Z,9Z,12Z,15Z)/14:0); PG(16:0/16:0); Phosphate; Pyrophosphate; Stearidonoyl-CoA; Tetradecanoyl-CoA ; Water

References:
PMID 3027100, PMID 3755721, PMID 3015943, PMID 1721057, PMID 16682971, PMID 16141072